Pathway: Citrate cycle (TCA cycle) - Geothrix sp. L227-G1
KEGG pathway get00020
Organism: Geothrix sp. L227-G1 (Prokaryotes > Bacteria > Acidobacteriota > Geothrix)
The steps and any description are KEGG's general ones. This genome's genes are matched to them by orthology.
Only part of this genome's gene assignments is listed here.
Class: Metabolism > Carbohydrate metabolism

[Citrate cycle, first carbon oxidation, oxaloacetate => 2-oxoglutarate (module M00010, complete in this genome)]
Step 1: Oxaloacetate + Acetyl-CoA <=> Citrate. Reaction R00351.
Step 2: Citrate <=> Isocitrate. Citrate <=> cis-Aconitate + H2O (R01325, EC 4.2.1.3). Catalysed by aconitate hydratase 2 / 2-methylisocitrate dehydratase: acnB (QOZ81_000876). Then: Isocitrate <=> cis-Aconitate + H2O (R01900, EC 4.2.1.3). Catalysed by aconitate hydratase 2 / 2-methylisocitrate dehydratase: acnB. Alternatively: Citrate <=> Isocitrate (R01324, EC 4.2.1.3). Catalysed by aconitate hydratase 2 / 2-methylisocitrate dehydratase: acnB.
Step 3: Isocitrate => 2-Oxoglutarate. Isocitrate + NADP+ <=> Oxalosuccinate + NADPH + H+ (R01899, EC 1.1.1.42). Catalysed by isocitrate dehydrogenase: QOZ81_001683. Then: Oxalosuccinate <=> 2-Oxoglutarate + CO2 (R00268, EC 1.1.1.42). Catalysed by isocitrate dehydrogenase: QOZ81_001683. Alternatively: Isocitrate + NADP+ <=> 2-Oxoglutarate + CO2 + NADPH + H+ (R00267, EC 1.1.1.42). Catalysed by isocitrate dehydrogenase: QOZ81_001683.

[Further reactions]
- Enzyme N6-(dihydrolipoyl)lysine <=> Enzyme N6-(lipoyl)lysine. Enzyme N6-(dihydrolipoyl)lysine + NAD+ <=> Enzyme N6-(lipoyl)lysine + NADH + H+ (R07618, EC 1.8.1.4). Catalysed by dihydrolipoyl dehydrogenase: lpdA (QOZ81_003070).
- 2-Oxoglutarate <=> Succinyl-CoA. 2 Reduced ferredoxin + Succinyl-CoA + CO2 + 2 H+ <=> 2 Oxidized ferredoxin + 2-Oxoglutarate + CoA (R01197, EC 1.2.7.11, 1.2.7.3). Catalysed by 2-oxoglutarate/2-oxoacid ferredoxin oxidoreductase subunit alpha: QOZ81_002386.
- Succinyl-CoA <=> Succinate. ATP + Succinate + CoA <=> ADP + Orthophosphate + Succinyl-CoA (R00405, EC 6.2.1.5). Catalysed by succinyl-CoA synthetase alpha subunit: sucD (QOZ81_001756); succinyl-CoA synthetase beta subunit: sucC (QOZ81_001757).
- Pyruvate <=> Acetyl-CoA. 2 Reduced ferredoxin + Acetyl-CoA + CO2 + 2 H+ <=> 2 Oxidized ferredoxin + Pyruvate + CoA (R01196, EC 1.2.7.1, 1.2.7.11). Catalysed by 2-oxoglutarate/2-oxoacid ferredoxin oxidoreductase subunit alpha: QOZ81_002386; pyruvate-ferredoxin/flavodoxin oxidoreductase: nifJ (QOZ81_000413).

[Modules complete in this genome]
- Citrate cycle, first carbon oxidation, oxaloacetate => 2-oxoglutarate (M00010)
- Pyruvate oxidation, pyruvate => acetyl-CoA (M00307)
